EMBL GEMs Johnsonella ignava ATCC 51276: Citric Acid Cycle
Organism: Johnsonella ignava ATCC 51276
9 reactions and 5 genes.
The model file names no subsystems; reactions are grouped by the subsystem or pathway that their identifiers have in BiGG, VMH, KEGG or MetaCyc, so a group may be only a fragment of its pathway.

1. Fumarase, EC 4.2.1.2
   Fumarate + H2O <-> L-Malate  (cytosol)
   Genes: WP_005539832.1

2. Malate dehydrogenase, EC 1.1.1.37
   L-Malate + NAD+ <-> H+ + NADH + Oxaloacetate  (cytosol)
   Genes: WP_005541005.1

3. Citrate synthase, EC 2.3.3.3
   Acetyl-CoA + H2O + Oxaloacetate -> Citrate + CoA + H+  (cytosol)
   Genes: WP_005540014.1

4. Aconitase, EC 4.2.1.3
   Citrate <-> Isocitrate  (cytosol)
   Genes: WP_005539761.1

5. Aconitase (half-reaction B, Isocitrate hydro-lyase), EC 4.2.1.3
   Cis-Aconitate + H2O <-> Isocitrate  (cytosol)
   Genes: WP_005539761.1

6. Isocitrate dehydrogenase (NADP), EC 1.1.1.42
   Isocitrate + NADP+ <-> 2-Oxoglutarate + CO2 + NADPH  (cytosol)
   Genes: WP_005540162.1

7. Aconitase (half-reaction A, Citrate hydro-lyase), EC 4.2.1.3
   Citrate <-> Cis-Aconitate + H2O  (cytosol)
   Genes: WP_005539761.1

8. Citrate lyase, EC 4.1.3.6
   Citrate -> Acetate + Oxaloacetate  (cytosol)

9. Succinyl-CoA synthetase (ADP-forming), EC 6.2.1.5
   ATP + CoA + Succinate <-> ADP + Phosphate + Succinyl-CoA  (cytosol)